Alkaloid biosynthesis I in an organism or community that the file does not name
Subsystem of C4GEM_v3 (hageman/DigiGEM), a genome-scale metabolic model of an organism or community that the file does not name. It holds 3 reactions.

reaction | equation | compartment | EC | gene rule | PMID
aspartate aminotransferase, cytoplasmic isozyme 2 / transaminase A (ASP4) | 2-Oxoglutarate + L-Tyrosine <=> 3-(4-Hydroxyphenyl)pyruvate + L-Glutamate | cytosol | - | - | -
2,3-biphosphoglycerate-independent phosphoglycerate mutase family protein / phosphoglyceromutase family protein | 3-(4-Hydroxyphenyl)pyruvate => 4-Hydroxyphenylacetaldehyde + CO2 | cytosol | - | - | -
tyrosine decarboxylase, putative | L-Tyrosine => CO2 + Tyramine | cytosol | - | - | -